One subsystem of Path2Models BMID000000140804, a genome-scale metabolic model of Jonesia denitrificans (strain ATCC 14870 / DSM 20603 / CIP 55134): 12 reactions and 24 genes.
The model assigns no subsystems; reactions are grouped by the KEGG pathway of their KEGG reaction, so a group may be only a fragment of its pathway. Arrows are two-way because the pipeline did not curate directions.

1. 1-(5-phospho-D-ribosyl)-ATP:diphosphate phospho-alpha-D-ribosyl-transferase, EC 2.4.2.17
   ATP + 5-phosphoribosyl diphosphate ⇌ diphosphate(3-) + 1-(5-phospho-D-ribosyl)-ATP  (intracellular)
   Genes: Jden_1309 or MetaCyc_GH77_1348_MONOMER

2. Phosphoribosyl-ATP pyrophosphohydrolase, EC 3.6.1.31
   H(+) + diphosphate(3-) + 1-(5-phosphoribosyl)-5'-AMP ⇌ 1-(5-phospho-D-ribosyl)-ATP + H2O  (intracellular)
   Genes: Jden_1310 or MetaCyc_GH77_1349_MONOMER

3. 5-Amino-2-oxopentanoate:2-oxoglutarate aminotransferase, EC 2.6.1.9
   3-(imidazol-4-yl)-2-oxopropyl phosphate(2-) + L-glutamate ⇌ L-histidinol phosphate(1-) + 2-oxoglutarate  (intracellular)
   Genes: Jden_1092 or Jden_2470 or MetaCyc_GH77_1123_MONOMER or MetaCyc_GH77_2550_MONOMER

4. L-Histidinol-phosphate phosphohydrolase, EC 3.1.3.15
   L-histidinol(1+) + phosphate ⇌ L-histidinol phosphate(1-) + H2O  (intracellular)
   Genes: Jden_1814 or MetaCyc_GH77_1872_MONOMER

5. D-erythro-1-(Imidazol-4-yl)glycerol 3-phosphate hydro-lyase, EC 4.2.1.19
   3-(imidazol-4-yl)-2-oxopropyl phosphate(2-) + H2O ⇌ D-erythro-1-(imidazol-4-yl)glycerol 3-phosphate(2-)  (intracellular)
   Genes: Jden_1093 or MetaCyc_GH77_1124_MONOMER

6. R04558, EC 2.4.2.-, 4.1.3.-
   H(+) + D-erythro-1-(imidazol-4-yl)glycerol 3-phosphate(2-) + 5-amino-1-(5-phospho-D-ribosyl)imidazole-4-carboxamide(2-) + L-glutamate ⇌ 5-[(5-phospho-1-deoxy-D-ribulos-1-ylimino)methylamino]-1-(5-phospho-D-ribosyl)imidazole-4-carboxamide + L-glutamine zwitterion  (intracellular)
   Genes: Jden_1208 or Jden_1095 or MetaCyc_GH77_1245_MONOMER

7. N-(5'-Phospho-D-ribosylformimino)-5-amino-1- (5''-phospho-D-ribosyl)-4-imidazolecarboxamide ketol-isomerase, EC 5.3.1.16
   1-(5-phospho-D-ribosyl)-5-[(5-phospho-D-ribosylamino)methylideneamino]imidazole-4-carboxamide(4-) ⇌ 5-[(5-phospho-1-deoxy-D-ribulos-1-ylimino)methylamino]-1-(5-phospho-D-ribosyl)imidazole-4-carboxamide  (intracellular)
   Genes: Jden_1096 or MetaCyc_GH77_1127_MONOMER

8. 1-(5-phospho-D-ribosyl)-AMP 1,6-hydrolase, EC 3.5.4.19
   1-(5-phospho-D-ribosyl)-5-[(5-phospho-D-ribosylamino)methylideneamino]imidazole-4-carboxamide(4-) ⇌ 1-(5-phosphoribosyl)-5'-AMP + H2O  (intracellular)
   Genes: Jden_1211 or MetaCyc_GH77_1248_MONOMER

9. S-adenosyl-L-methionine:L-histidine N-methyltransferase, EC 2.1.1.-
   H(+) + S-adenosyl-L-homocysteine + N(pros)-methyl-L-histidine ⇌ L-histidine zwitterion + S-adenosyl-L-methionine  (intracellular)
   Genes: Jden_1180 or Jden_1403

10. L-histidinal:NAD+ oxidoreductase, EC 1.1.1.23
   H2O + L-histidinal + NAD(+) ⇌ 2 H(+) + NADH(2-) + L-histidine zwitterion  (intracellular)
   Genes: Jden_1089 or MetaCyc_GH77_1120_MONOMER

11. Imidazole acetaldehyde:NAD+ oxidoreductase, EC 1.2.1.3
   2 H(+) + NADH(2-) + imidazole-4-acetate ⇌ imidazole-4-acetaldehyde + H2O + NAD(+)  (intracellular)
   Genes: Jden_1965

12. L-Histidinol:NAD+ oxidoreductase, EC 1.1.1.23
   H(+) + NADH(2-) + L-histidinal ⇌ L-histidinol(1+) + NAD(+)  (intracellular)
   Genes: Jden_1089 or MetaCyc_GH77_1120_MONOMER

Subsystem: Histidine metabolism